Glycine and Serine Metabolism in an organism or community that the file does not name
Subsystem of iEcE24377_1341 (pascalaldo/bigg_models_data), a genome-scale metabolic model of an organism or community that the file does not name. It holds 14 reactions and 14 genes.
The model file names no subsystems; reactions are grouped by the subsystem or pathway that their identifiers have in BiGG, VMH, KEGG or MetaCyc, so a group may be only a fragment of its pathway.

reaction | equation | compartment | EC | gene rule | PMID
D-serine dehydrogenase | NADP+ + D-Serine ⇌ 2-Aminomalonate semialdehyde + H+ + NADPH | cytosol | - | EcE24377A_1748 | -
L-serine dehydrogenase | NADP+ + L-Serine ⇌ 2-Aminomalonate semialdehyde + H+ + NADPH | cytosol | 1.1.1.276 | EcE24377A_1748 | -
glycerate kinase | ATP + (R)-Glycerate → D-Glycerate 2-phosphate + ADP + H+ | cytosol | 2.7.1.165, 2.7.1.31 | EcE24377A_3602 | -
N-methyltryptophan oxidase | N-Methyltryptophan + H2O + O2 → Formaldehyde + Hydrogen peroxide + L-Tryptophan | cytosol | 1.5.3.2 | EcE24377A_1182 | -
phosphoglycerate dehydrogenase | 3-Phospho-D-glycerate + NAD+ → 3-Phosphohydroxypyruvate + H+ + NADH | cytosol | 1.1.1.95 | EcE24377A_3240 | -
phosphoserine transaminase | 3-Phosphohydroxypyruvate + L-Glutamate → 2-Oxoglutarate + O-Phospho-L-serine | cytosol | 2.6.1.52 | EcE24377A_1004 | -
phosphoserine phosphatase (L-serine) | H2O + O-Phospho-L-serine → Phosphate + L-Serine | cytosol | 3.1.3.3 | EcE24377A_4987 | -
glycine hydroxymethyltransferase, reversible | L-Serine + 5,6,7,8-Tetrahydrofolate ⇌ Glycine + H2O + 5,10-Methylenetetrahydrofolate | cytosol | 2.1.2.1 | EcE24377A_2836 | -
glycine C-acetyltransferase | Acetyl-CoA + Glycine ⇌ L-2-Amino-3-oxobutanoate + CoA | cytosol | 2.3.1.29, 2.3.1.37 | EcE24377A_4121 | -
L-serine deaminase | L-Serine → Ammonium + Pyruvate | cytosol | 4.3.1.15, 4.3.1.17, 4.3.1.19 | EcE24377A_3586 or EcE24377A_2042 or EcE24377A_2042 or EcE24377A_4217 | -
phospho-L-serine phosphatase (periplasmic) | H2O + O-Phospho-L-serine → Phosphate + L-Serine | periplasm | 3.1.3.3 | EcE24377A_4607 | -
sarcosine oxidase | H2O + O2 + Sarcosine → Formaldehyde + Glycine + Hydrogen peroxide | cytosol | 1.5.3.1 | EcE24377A_1182 | -
D-serine deaminase | D-Serine → Ammonium + Pyruvate | cytosol | 4.3.1.18 | EcE24377A_2652 | -
L-threonine dehydrogenase | NAD+ + L-Threonine → L-2-Amino-3-oxobutanoate + H+ + NADH | cytosol | 1.1.1.103 | EcE24377A_4120 | -

Genes: EcE24377A_1748, EcE24377A_2836, EcE24377A_4121, EcE24377A_3602, EcE24377A_1182, EcE24377A_3240, EcE24377A_1004, EcE24377A_4987, EcE24377A_4607, EcE24377A_2652, EcE24377A_3586, EcE24377A_2042, EcE24377A_4217, EcE24377A_4120